Valine, leucine and isoleucine degradation in Alicycliphilus denitrificans K601
Subsystem of KBase model GCF_000204645.1, a genome-scale metabolic model of Alicycliphilus denitrificans K601. It holds 24 reactions and 69 genes.
The model file names no subsystems; reactions are grouped by the subsystem or pathway that their identifiers have in BiGG, VMH, KEGG or MetaCyc, so a group may be only a fragment of its pathway.

- ATP + Propionyl-CoA + H2CO3 -> ADP + Phosphate + H+ + D-methylmalonyl-CoA in the cytosol. Propanoyl-CoA:carbon-dioxide ligase (ADP-forming) (EC 6.4.1.3), encoded by ALIDE2_RS12380 or ALIDE2_RS12375.
- L-methylmalonyl-CoA <-> D-methylmalonyl-CoA in the cytosol. Methylmalonyl-CoA epimerase (EC 5.1.99.1), encoded by ALIDE2_RS12385.
- NAD + 2-methyl-3-hydroxy-butyryl-CoA <-> NADH + H+ + 2-Methylacetoacetyl-CoA in the cytosol. (2S,3S)-3-hydroxy-2-methylbutanoyl-CoA:NAD+ oxidoreductase (EC 1.1.1.178, 1.1.1.35), encoded by ALIDE2_RS15435 and ALIDE2_RS03170 and ALIDE2_RS20405 and ALIDE2_RS16100 and ALIDE2_RS21490 and ALIDE2_RS05770.
- Acetyl-CoA + Propionyl-CoA <-> CoA + 2-Methylacetoacetyl-CoA in the cytosol. acetyl-CoA:propanoyl-CoA 2-C-acetyltransferase (EC 2.3.1.16, 2.3.1.9), encoded by ALIDE2_RS14670 and ALIDE2_RS21495 and ALIDE2_RS05805 and ALIDE2_RS05815 and ALIDE2_RS16095 and ALIDE2_RS20695 and ALIDE2_RS21130 and ALIDE2_RS08365 and ALIDE2_RS12240 and ALIDE2_RS00660 and ALIDE2_RS03175 and ALIDE2_RS11830 and ALIDE2_RS20400.
- Dihydrolipoamide + Isobutyryl-CoA <-> CoA + S-(2-Methylpropionyl)-dihydrolipoamide in the cytosol. 2-methylpropanoyl-CoA:enzyme N6-(dihydrolipoyl)lysine S-(2-methylpropanoyl)transferase (EC 2.3.1.168), encoded by ALIDE2_RS02960.
- Lipoamide + 2-Methyl-1-hydroxypropyl-TPP <-> TPP + S-(2-Methylpropionyl)-dihydrolipoamide in the cytosol. rxn07431 (EC 1.2.4.4), encoded by ALIDE2_RS02955 and ALIDE2_RS02950.
- TPP + H+ + 3MOP -> CO2 + 2-Methyl-1-hydroxybutyl-TPP in the cytosol. rxn07434 (EC 1.2.4.4), encoded by ALIDE2_RS02955 and ALIDE2_RS02950.
- Lipoamide + 2-Methyl-1-hydroxybutyl-TPP <-> TPP + S-(2-Methylbutanoyl)-dihydrolipoamide-E in the cytosol. rxn07435 (EC 1.2.4.4), encoded by ALIDE2_RS02955 and ALIDE2_RS02950.
- Lipoamide + 3-Methyl-1-hydroxybutyl-TPP <-> TPP + S-(3-Methylbutanoyl)-dihydrolipoamide-E in the cytosol. rxn07433 (EC 1.2.4.4), encoded by ALIDE2_RS02955 and ALIDE2_RS02950.
- TPP + H+ + 3-Methyl-2-oxobutanoate -> CO2 + 2-Methyl-1-hydroxypropyl-TPP in the cytosol. rxn07430 (EC 1.2.4.4), encoded by ALIDE2_RS02955 and ALIDE2_RS02950.
- TPP + H+ + 4MOP <-> CO2 + 3-Methyl-1-hydroxybutyl-TPP in the cytosol. rxn07432 (EC 1.2.4.4), encoded by ALIDE2_RS02955 and ALIDE2_RS02950.
- Dihydrolipoamide + Isovaleryl-CoA <-> CoA + S-(3-Methylbutanoyl)-dihydrolipoamide-E in the cytosol. 3-methylbutanoyl-CoA:enzyme N6-(dihydrolipoyl)lysine S-(3-methylbutanoyl)transferase (EC 2.3.1.168), encoded by ALIDE2_RS02960.
- Dihydrolipoamide + 2-Methylbutyryl-CoA <-> CoA + S-(2-Methylbutanoyl)-dihydrolipoamide-E in the cytosol. (S)-2-methylbutanoyl-CoA:enzyme N6-(dihydrolipoyl)lysine S-(2-methylbutanoyl)transferase (EC 2.3.1.168), encoded by ALIDE2_RS02960.
- HMG-CoA <-> H2O + 3-Methylglutaconyl-CoA in the cytosol. (S)-3-Hydroxy-3-methylglutaryl-CoA hydro-lyase (trans-3-methylglutaconyl-CoA-forming) (EC 4.2.1.18), encoded by ALIDE2_RS20540.
- ATP + H2CO3 + Dimethylacryloyl-CoA <-> ADP + Phosphate + H+ + 3-Methylglutaconyl-CoA in the cytosol. 3-Methylcrotonoyl-CoA:carbon-dioxide ligase (ADP-forming) (EC 6.4.1.4), encoded by (ALIDE2_RS00090 and ALIDE2_RS08145 and ALIDE2_RS09350 and ALIDE2_RS20530) or (ALIDE2_RS00100 and ALIDE2_RS23015 and ALIDE2_RS09355 and ALIDE2_RS20545 and ALIDE2_RS08140).
- 2-Oxoglutarate + L-Isoleucine <-> L-Glutamate + 3MOP in the cytosol. L-Isoleucine:2-oxoglutarate aminotransferase (EC 2.6.1.42), encoded by ALIDE2_RS01205.
- 2-Oxoglutarate + L-Valine <-> L-Glutamate + 3-Methyl-2-oxobutanoate in the cytosol. L-Valine:2-oxoglutarate aminotransferase (EC 2.6.1.42, 2.6.1.6), encoded by ALIDE2_RS01205.
- 2-Oxoglutarate + L-Leucine <-> L-Glutamate + 4MOP in the cytosol. L-Leucine:2-oxoglutarate aminotransferase (EC 2.6.1.42, 2.6.1.6, 2.6.1.67), encoded by ALIDE2_RS01205.
- H2O + Methacrylyl-CoA <-> (S)-3-Hydroxyisobutyryl-CoA in the cytosol. (S)-3-Hydroxyisobutyryl-CoA hydro-lyase (EC 4.2.1.17), encoded by ALIDE2_RS22330 or (ALIDE2_RS00175 and ALIDE2_RS00775 and ALIDE2_RS03185 and ALIDE2_RS18005 and ALIDE2_RS19415 and ALIDE2_RS20385 and ALIDE2_RS05770 and ALIDE2_RS21135 and ALIDE2_RS20405 and ALIDE2_RS00435 and ALIDE2_RS15440 and ALIDE2_RS07700 and ALIDE2_RS21490 and ALIDE2_RS08370 and ALIDE2_RS05750 and ALIDE2_RS05775 and ALIDE2_RS08130 and ALIDE2_RS10690 and ALIDE2_RS09335 and ALIDE2_RS08165 and ALIDE2_RS16100 and ALIDE2_RS03170 and ALIDE2_RS09330 and ALIDE2_RS05565 and ALIDE2_RS05800 and ALIDE2_RS09265 and ALIDE2_RS07385 and ALIDE2_RS12740).
- 2-methyl-3-hydroxy-butyryl-CoA <-> H2O + Tiglyl-CoA in the cytosol. (2S,3S)-3-Hydroxy-2-methylbutanoyl-CoA hydro-liase (EC 4.2.1.17), encoded by ALIDE2_RS00175 and ALIDE2_RS03185 and ALIDE2_RS18005 and ALIDE2_RS19415 and ALIDE2_RS20385 and ALIDE2_RS05770 and ALIDE2_RS21135 and ALIDE2_RS20405 and ALIDE2_RS00435 and ALIDE2_RS15440 and ALIDE2_RS07700 and ALIDE2_RS21490 and ALIDE2_RS08370 and ALIDE2_RS05750 and ALIDE2_RS05775 and ALIDE2_RS08130 and ALIDE2_RS10690 and ALIDE2_RS09335 and ALIDE2_RS08165 and ALIDE2_RS16100 and ALIDE2_RS07385 and ALIDE2_RS03170 and ALIDE2_RS09330 and ALIDE2_RS05565 and ALIDE2_RS05800 and ALIDE2_RS09265 and ALIDE2_RS00775 and ALIDE2_RS12740.
- FADH2 + Tiglyl-CoA -> FAD + H+ + 2-Methylbutyryl-CoA in the cytosol. Branched-chain acyl-CoA dehydrogenase (EC 1.3.99.12), encoded by ALIDE2_RS14275 or (ALIDE2_RS05760 and ALIDE2_RS07605 and ALIDE2_RS00755 and ALIDE2_RS12555).
- FADH2 + Dimethylacryloyl-CoA -> FAD + H+ + Isovaleryl-CoA in the cytosol. 3-Methylbutanoyl-CoA:(acceptor) 2,3-oxidoreductase (EC 1.3.8.4, 1.3.99.10, 1.3.99.3), encoded by ALIDE2_RS20710 and ALIDE2_RS15455.
- L-Alanine + 3-Oxo-2-methylpropanoate <-> Pyruvate + L-3-Amino-isobutyrate in the cytosol. L-Alanine:3-oxopropanoate aminotransferase (EC 2.6.1.18), encoded by ALIDE2_RS23265.
- L-methylmalonyl-CoA <-> Succinyl-CoA in the cytosol. (R)-Methylmalonyl-CoA CoA-carbonylmutase (EC 5.4.99.2), encoded by ALIDE2_RS12365.

Genes: ALIDE2_RS02955, ALIDE2_RS02950, ALIDE2_RS14275, ALIDE2_RS05760, ALIDE2_RS07605, ALIDE2_RS00755, ALIDE2_RS12555, ALIDE2_RS12380, ALIDE2_RS12375, ALIDE2_RS15435, ALIDE2_RS03170, ALIDE2_RS20405, ALIDE2_RS16100, ALIDE2_RS21490, ALIDE2_RS05770, ALIDE2_RS02960, ALIDE2_RS20540, ALIDE2_RS01205, ALIDE2_RS22330, ALIDE2_RS00175, ALIDE2_RS00775, ALIDE2_RS03185, ALIDE2_RS18005, ALIDE2_RS19415, ALIDE2_RS20385, ALIDE2_RS21135, ALIDE2_RS00435, ALIDE2_RS15440, ALIDE2_RS07700, ALIDE2_RS08370, ALIDE2_RS05750, ALIDE2_RS05775, ALIDE2_RS08130, ALIDE2_RS10690, ALIDE2_RS09335, ALIDE2_RS08165, ALIDE2_RS09330, ALIDE2_RS05565, ALIDE2_RS05800, ALIDE2_RS09265, ALIDE2_RS07385, ALIDE2_RS12740, ALIDE2_RS12385, ALIDE2_RS20710, ALIDE2_RS15455, ALIDE2_RS23265, ALIDE2_RS12365, ALIDE2_RS00090, ALIDE2_RS08145, ALIDE2_RS09350, ALIDE2_RS20530, ALIDE2_RS00100, ALIDE2_RS23015, ALIDE2_RS09355, ALIDE2_RS20545, ALIDE2_RS08140, ALIDE2_RS14670, ALIDE2_RS21495, ALIDE2_RS05805, ALIDE2_RS05815, ALIDE2_RS16095, ALIDE2_RS20695, ALIDE2_RS21130, ALIDE2_RS08365, ALIDE2_RS12240, ALIDE2_RS00660, ALIDE2_RS03175, ALIDE2_RS11830, ALIDE2_RS20400